Path2Models BMID000000142597: Selenocompound metabolism
Organism: Escherichia coli O104:H4 (strain 2009EL-2071)
11 reactions and 16 genes.
The model assigns no subsystems; reactions are grouped by the KEGG pathway of their KEGG reaction, so a group may be only a fragment of its pathway. Arrows are two-way because the pipeline did not curate directions.

- 2 H(+) + 3 H2O + 3 NADP(+) + hydrogen selenide <-> 5 H(+) + selenous acid + 3 NADPH in the intracellular. Hydrogen selenide:NADP+ oxidoreductase (EC 1.8.1.2, 1.8.1.9), encoded by O3O_08380.
- selenic acid + AH2 <-> selenous acid + H2O + an oxidized electron acceptor in the intracellular. selenite:reduced acceptor oxidoreductase (EC 1.97.1.9), encoded by O3O_12950 or O3O_12955 or O3O_20570 or O3O_20580 or O3O_20585.
- H(+) + L-alanine zwitterion + an oxidized electron acceptor + hydrogen selenide <-> AH2 + L-selenocysteine zwitterion in the intracellular. L-selenocysteine selenide-lyase (L-alanine-forming) (EC 4.4.1.16), encoded by O3O_13800.
- H2O + ATP + hydrogen selenide <-> H(+) + selenophosphate + AMP + phosphate in the intracellular. ATP:selenide, water phosphotransferase (EC 2.7.9.3), encoded by O3O_14485.
- H(+) + phosphate + L-selenocysteinyl-tRNA(Sec) <-> selenophosphate + L-seryl-tRNA(Sec) in the intracellular. selenophosphate:L-seryl-tRNASec selenium transferase (EC 2.9.1.1), encoded by O3O_24780.
- 2 H(+) + selenic acid + ATP <-> 2 H(+) + diphosphate(3-) + adenosine 5'-phosphoselenate in the intracellular. ATP:selenate adenylyltransferase (EC 2.7.7.4), encoded by O3O_19875 or O3O_19880.
- diphosphate(3-) + AMP + Sem-tRNA(Met) <-> L-selenomethionine + ATP + tRNA(Met) in the intracellular. Selenomethionine:tRNAMet ligase (AMP-forming) (EC 6.1.1.10), encoded by O3O_16760.
- 5 H(+) + L-selenomethionine + tetrahydropteroyltri-L-glutamate(4-) <-> 5 H(+) + selenohomocysteine + 5-methyltetrahydropteroyltri-L-glutamate(4-) in the intracellular. 5-methyltetrahydropteroyltri-L-glutamate:L-selenohomocysteine Se-methyltransferase (EC 2.1.1.13, 2.1.1.14), encoded by O3O_00625 or O3O_01560.
- 2 H(+) + NH4(+) + pyruvate + selenohomocysteine <-> 2 H(+) + L-selenocystathionine + H2O in the intracellular. Selenocystathionine L-homocysteine-lyase (deaminating) (EC 4.4.1.8), encoded by O3O_13510 or O3O_21760.
- H2O + Se-methyl-L-selenocysteine zwitterion <-> NH4(+) + pyruvate + methylselenol in the intracellular. Se-methyl-L-selenocysteine methaneselenol-lyase (deaminating; pyruvate-forming) (EC 4.4.1.16), encoded by O3O_13800.
- 2 H2O + 2 NADP(+) + methylselenol <-> 2 H(+) + Methylselenic acid + 2 NADPH in the intracellular. methaneselenol:NADP+ oxidoreductase (EC 1.8.1.9), encoded by O3O_08380.

Genes: O3O_08380, O3O_14485, O3O_16760, O3O_12950, O3O_12955, O3O_20570, O3O_20580, O3O_20585, O3O_13800, O3O_19875, O3O_19880, O3O_24780, O3O_13510, O3O_21760, O3O_00625, O3O_01560